Universal-model-MNXref-all (YunliEricHsieh/IMIC): Reactions with no subsystem (part 128 of 226)
Organism: an organism or community that the file does not name
64337 reactions.

35567. MNXR161634_c
   1,2-Diacyl-sn-glycerol(14:0/20:5(5Z,8Z,11Z,14Z,17Z)) + Phosphatidylcholine(22:6(4Z,7Z,10Z,13Z,16Z,19Z)/20:5(5Z,8Z,11Z,14Z,17Z)) <-> 1-22:6(4Z,7Z,10Z,13Z,16Z,19Z)-2-lysophosphatidylcholine + Triacylglycerol (14:0/20:5(5Z,8Z,11Z,14Z,17Z)/20:5(5Z,8Z,11Z,14Z,17Z))  (cytosol)

35568. MNXR161651_c
   1,2-Diacyl-sn-glycerol(14:0/20:5(5Z,8Z,11Z,14Z,17Z)) + Phosphatidylcholine(22:6(4Z,7Z,10Z,13Z,16Z,19Z)/18:3(6Z,9Z,12Z)) <-> 1-22:6(4Z,7Z,10Z,13Z,16Z,19Z)-2-lysophosphatidylcholine + Triacylglycerol (14:0/20:5(5Z,8Z,11Z,14Z,17Z)/18:3(6Z,9Z,12Z))  (cytosol)

35569. MNXR161666_c
   1,2-Diacyl-sn-glycerol(14:0/20:5(5Z,8Z,11Z,14Z,17Z)) + Phosphatidylcholine(22:6(4Z,7Z,10Z,13Z,16Z,19Z)/16:1(9Z)) <-> 1-22:6(4Z,7Z,10Z,13Z,16Z,19Z)-2-lysophosphatidylcholine + Triacylglycerol (14:0/20:5(5Z,8Z,11Z,14Z,17Z)/16:1(9Z))  (cytosol)

35570. MNXR161683_c
   1,2-Diacyl-sn-glycerol(14:0/20:5(5Z,8Z,11Z,14Z,17Z)) + Phosphatidylcholine(22:6(4Z,7Z,10Z,13Z,16Z,19Z)/18:2(9Z,12Z)) <-> 1-22:6(4Z,7Z,10Z,13Z,16Z,19Z)-2-lysophosphatidylcholine + Triacylglycerol (14:0/20:5(5Z,8Z,11Z,14Z,17Z)/18:2(9Z,12Z))  (cytosol)

35571. MNXR161714_c
   1,2-Diacyl-sn-glycerol(14:0/20:5(5Z,8Z,11Z,14Z,17Z)) + Phosphatidylcholine(22:6(4Z,7Z,10Z,13Z,16Z,19Z)/16:0) <-> 1-22:6(4Z,7Z,10Z,13Z,16Z,19Z)-2-lysophosphatidylcholine + Triacylglycerol (14:0/20:5(5Z,8Z,11Z,14Z,17Z)/16:0)  (cytosol)

35572. MNXR161730_c
   1,2-Diacyl-sn-glycerol(14:0/16:1(9Z)) + Phosphatidylcholine(22:6(4Z,7Z,10Z,13Z,16Z,19Z)/16:1(9Z)) <-> 1-22:6(4Z,7Z,10Z,13Z,16Z,19Z)-2-lysophosphatidylcholine + Triacylglycerol (14:0/16:1(9Z)/16:1(9Z))  (cytosol)

35573. MNXR161746_c
   1,2-Diacyl-sn-glycerol(14:0/16:1(9Z)) + Phosphatidylcholine(22:6(4Z,7Z,10Z,13Z,16Z,19Z)/16:0) <-> 1-22:6(4Z,7Z,10Z,13Z,16Z,19Z)-2-lysophosphatidylcholine + Triacylglycerol (14:0/16:1(9Z)/16:0)  (cytosol)

35574. MNXR161762_c
   1-22:6(4Z,7Z,10Z,13Z,16Z,19Z)-2-lysophosphatidylcholine + Triacylglycerol (14:0/14:0/16:1(9Z)) <-> Phosphatidylcholine(22:6(4Z,7Z,10Z,13Z,16Z,19Z)/16:1(9Z)) + 1,2 ditetradecanoylglycerol  (cytosol)

35575. MNXR161810_c
   1-22:6(4Z,7Z,10Z,13Z,16Z,19Z)-2-lysophosphatidylcholine + Triacylglycerol (18:1(9Z)/16:1(9Z)/16:1(9Z)) <-> Phosphatidylcholine(22:6(4Z,7Z,10Z,13Z,16Z,19Z)/16:1(9Z)) + 1,2-Diacyl-sn-glycerol (1-(9Z)-octadecenoyl,2-(9Z)-hexadecenoyl, 18:1(9Z)/16:1(9Z))  (cytosol)

35576. MNXR161842_c
   1-22:6(4Z,7Z,10Z,13Z,16Z,19Z)-2-lysophosphatidylcholine + Triacylglycerol (18:1(9Z)/16:0/16:1(9Z)) <-> Phosphatidylcholine(22:6(4Z,7Z,10Z,13Z,16Z,19Z)/16:1(9Z)) + 1,2-Diacyl-sn-glycerol (1-(9Z)-octadecenoyl,2-hexadecanoyl, 18:1(9Z)/16:0)  (cytosol)

35577. MNXR162002_c
   1,2-Diacyl-sn-glycerol(16:0/16:1(9Z)) + Phosphatidylcholine(22:6(4Z,7Z,10Z,13Z,16Z,19Z)/16:1(9Z)) <-> 1-22:6(4Z,7Z,10Z,13Z,16Z,19Z)-2-lysophosphatidylcholine + Triacylglycerol (16:0/16:1(9Z)/16:1(9Z))  (cytosol)

35578. MNXR161778_c
   1,2-Diacyl-sn-glycerol(18:1(9Z)/20:5(5Z,8Z,11Z,14Z,17Z)) + Phosphatidylcholine(22:6(4Z,7Z,10Z,13Z,16Z,19Z)/22:6(4Z,7Z,10Z,13Z,16Z,19Z)) <-> 1-22:6(4Z,7Z,10Z,13Z,16Z,19Z)-2-lysophosphatidylcholine + Triacylglycerol (18:1(9Z)/20:5(5Z,8Z,11Z,14Z,17Z)/22:6(4Z,7Z,10Z,13Z,16Z,19Z))  (cytosol)

35579. MNXR161794_c
   1,2-Diacyl-sn-glycerol(18:1(9Z)/20:5(5Z,8Z,11Z,14Z,17Z)) + Phosphatidylcholine(22:6(4Z,7Z,10Z,13Z,16Z,19Z)/20:5(5Z,8Z,11Z,14Z,17Z)) <-> 1-22:6(4Z,7Z,10Z,13Z,16Z,19Z)-2-lysophosphatidylcholine + Triacylglycerol (18:1(9Z)/20:5(5Z,8Z,11Z,14Z,17Z)/20:5(5Z,8Z,11Z,14Z,17Z))  (cytosol)

35580. MNXR161826_c
   1-22:6(4Z,7Z,10Z,13Z,16Z,19Z)-2-lysophosphatidylcholine + Triacylglycerol (18:1(9Z)/16:1(9Z)/18:1(9Z)) <-> Phosphatidylcholine(22:6(4Z,7Z,10Z,13Z,16Z,19Z)/18:1(9Z)) + 1,2-Diacyl-sn-glycerol (1-(9Z)-octadecenoyl,2-(9Z)-hexadecenoyl, 18:1(9Z)/16:1(9Z))  (cytosol)

35581. MNXR162100_c
   1-4,7,10,13,16,19-docosahexaenoyl-2-9-octadecenoyl-sn-glycerol-3-phosphate + choline <-> Phosphatidylcholine(22:6(4Z,7Z,10Z,13Z,16Z,19Z)/18:1(9Z)) + H2O  (cytosol)

35582. MNXR154310_c
   Triacylglycerol (18:1(9Z)/16:1(9Z)/18:1(9Z)) + CoA <-> (9Z)-octadecenoyl-CoA + 1,2-Diacyl-sn-glycerol (1-(9Z)-octadecenoyl,2-(9Z)-hexadecenoyl, 18:1(9Z)/16:1(9Z))  (cytosol)

35583. MNXR150984_c
   (9Z)-octadecenoyl-CoA + 2 a reduced b-type cytochrome + O2 <-> 2 an oxidized b-type cytochrome + (9Z,12Z)-octadecadienoyl-CoA + 2 H2O  (cytosol)

35584. MNXR122318_c
   a (9Z,11E,13E)-octadecatrienoyl-containing glycerolipid + 2 an oxidized b-type cytochrome + 2 H2O <-> 2 a reduced b-type cytochrome + O2 + Linoleoyl-[glycerolipid]  (cytosol)

35585. MNXR122943_c
   a [glycerolipid]-vernolate + 2 an oxidized b-type cytochrome + H2O <-> 2 a reduced b-type cytochrome + O2 + Linoleoyl-[glycerolipid]  (cytosol)

35586. MNXR123700_c
   4alpha-hydroxymethyl-5alpha-cholest-8-en-3beta-ol + 2 an oxidized b-type cytochrome + H2O <-> 2 a reduced b-type cytochrome + O2 + 4alpha-methyl-5alpha-cholest-8-en-3beta-ol  (cytosol)

35587. MNXR123701_c
   4alpha-formyl-5alpha-cholest-8-en-3beta-ol + 2 an oxidized b-type cytochrome + 2 H2O <-> 4alpha-hydroxymethyl-5alpha-cholest-8-en-3beta-ol + 2 a reduced b-type cytochrome + O2  (cytosol)

35588. MNXR158423_c
   4'-Methyl-Cholesta-8-Enol + O2 + NADPH <-> NADP(+) + 4alpha-hydroxymethyl-5alpha-cholest-8-en-3beta-ol + H2O  (cytosol)

35589. MNXR146763_c
   H(+) + aldehydo-D-xylose + NADPH <-> NADP(+) + xylitol  (cytosol)

35590. MNXR146802_c
   H(+) + 7alpha,12alpha-dihydroxy-5beta-cholestan-3-one + NADPH <-> NADP(+) + 5beta-cholestane-3alpha,7alpha,12alpha-triol  (cytosol)

35591. MNXR146815_c
   NADP(+) + hexadecanal <-> Hexadecenal + NADPH  (cytosol)

35592. MNXR146856_c
   NADP(+) + 2 Ferroleghemoglobin <-> NADPH + 2 Ferrileghemoglobin  (cytosol)

35593. MNXR146851_c
   NADH + 2 Ferrileghemoglobin <-> 2 Ferroleghemoglobin + NAD(+)  (cytosol)

35594. MNXR144542_c
   H(+) + NADH + 4-oxo-L-proline <-> NAD(+) + cis-4-hydroxy-L-proline  (cytosol)

35595. MNXR144890_c
   NADH + ubiquinone-2 <-> ubiquinol-8 + NAD(+)  (cytosol)

35596. MNXR144966_c
   NADH + Enzyme N6-(lipoyl)lysine <-> Enzyme N6-(dihydrolipoyl)lysine + NAD(+)  (cytosol)

35597. MNXR144967_c
   NADH + Lipoylprotein <-> Dihydrolipoylprotein + NAD(+)  (cytosol)

35598. MNXR163840_c
   Glycine cleavage system H + Enzyme N6-(dihydrolipoyl)lysine <-> Lipoyl-carrier protein E2 + Dihydrolipoylprotein  (cytosol)

35599. MNXR163833_c
   Glycine cleavage system H + [Lipoyl-carrier protein E2]-N6-octanoyl-L-lysine <-> Lipoyl-carrier protein E2 + [Glycine cleavage system H]-N6-octanoyl-L-lysine  (cytosol)

35600. MNXR163834_c
   Glycine cleavage system H + Enzyme N6-(lipoyl)lysine <-> Lipoyl-carrier protein E2 + Lipoylprotein  (cytosol)

35601. MNXR163835_c
   Lipoyl-carrier protein E2 + octanoyl-[acyl-carrier protein] <-> [Lipoyl-carrier protein E2]-N6-octanoyl-L-lysine + Acyl-carrier protein  (cytosol)

35602. MNXR163837_c
   Lipoyl-carrier protein E2 + ATP + octanoate <-> [Lipoyl-carrier protein E2]-N6-octanoyl-L-lysine + diphosphate + AMP  (cytosol)

35603. MNXR163839_c
   Lipoyl-carrier protein E2 + octanoyl-CoA <-> [Lipoyl-carrier protein E2]-N6-octanoyl-L-lysine + CoA  (cytosol)

35604. MNXR149010_c
   a 2-acyl-sn-glycero-3-phosphoethanolamine + Acyl-[acyl-carrier protein] <-> phosphatidylethanolamine + Acyl-carrier protein  (cytosol)

35605. MNXR158361_c
   1,2-Diacylglycerol-Ld-Pe-Pool + CDP-ethanolamine <-> CMP + phosphatidylethanolamine  (cytosol)

35606. MNXR158364_c
   Phosphatidate-Ld-Pe-Pool + ethanolamine <-> phosphatidylethanolamine + H2O  (cytosol)

35607. MNXR158856_c
   1,2-Diacylglycerol-Ld-Pe-Pool + (phosphoethanolaminyl-mannosyl),(phosphoethanolaminyl)-dimannosyl-glucosaminyl-acylphosphatidylinositol (H7') <-> phosphatidylethanolamine + Phosphoethanolaminyl-trimannosyl-glucosaminyl-acylphosphatidylinositol (H6')  (cytosol)

35608. MNXR158857_c
   1,2-Diacylglycerol-Ld-Pe-Pool + (phosphoethanolaminyl-dimannosyl),(phosphoethanolaminyl)-mannosyl-glucosaminyl-acylphosphatidylinositol (H7) <-> phosphatidylethanolamine + Phosphoethanolaminyl-trimannosyl-glucosaminyl-acylphosphatidylinositol (H6')  (cytosol)

35609. MNXR158858_c
   1,2-Diacylglycerol-Ld-Pe-Pool + Glycophosphatidylinositol (GPI) anchor precursor (3-(phosphoethanolaminyl-mannosyl)-glucosaminyl-acylphosphatidylinositol) (H8) <-> phosphatidylethanolamine + (phosphoethanolaminyl-mannosyl),(phosphoethanolaminyl)-dimannosyl-glucosaminyl-acylphosphatidylinositol (H7')  (cytosol)

35610. MNXR159103_c
   Cholesterol ester (from FULLR2) + 1-octadecanoyl-sn-glycero-3-phosphoethanolamine <-> phosphatidylethanolamine + cholesterol  (cytosol)

35611. MNXR159106_c
   Cholesterol ester (from FULLR2) + 2-(9Z,12Z)-octadecadienoyl-sn-glycero-3-phosphoethanolamine <-> phosphatidylethanolamine + cholesterol  (cytosol)

35612. MNXR159128_c
   Cholesterol ester (from FULLR2) + 1-Arachidonoyl-Sn-Glycero-3-Phosphoethanolamine <-> phosphatidylethanolamine + cholesterol  (cytosol)

35613. MNXR159129_c
   Cholesterol ester (from FULLR2) + 1-Eicosatrienoylglycerophosphoethanolamine (Delta 11, 14, 17), Lpe (20:3) <-> phosphatidylethanolamine + cholesterol  (cytosol)

35614. MNXR159130_c
   Cholesterol ester (from FULLR2) + 1-Docosahexenoylglyceroethanolamine (Delta 4, 7, 10, 13, 16, 19), Lpe (22:6) <-> phosphatidylethanolamine + cholesterol  (cytosol)

35615. MNXR159131_c
   Cholesterol ester (from FULLR2) + 1-Docosatetraenoyglycerophosphoethanolamine (22:4, Delta 7, 10, 13, 16) <-> phosphatidylethanolamine + cholesterol  (cytosol)

35616. MNXR159132_c
   Cholesterol ester (from FULLR2) + 1-Dihomo-Linolenoylglycerophosphoethanolamine (20:3, Delta 8, 11, 14) <-> phosphatidylethanolamine + cholesterol  (cytosol)

35617. MNXR159133_c
   Cholesterol ester (from FULLR2) + PE(12:0/0:0) <-> phosphatidylethanolamine + cholesterol  (cytosol)

35618. MNXR159134_c
   Cholesterol ester (from FULLR2) + 1-Myristoylglycerophosphoethanolamine (C14:0 Pe) <-> phosphatidylethanolamine + cholesterol  (cytosol)

35619. MNXR159135_c
   Cholesterol ester (from FULLR2) + 1-Tridecanoylglycerophosphoethanolamine (C13:0 Pe) <-> phosphatidylethanolamine + cholesterol  (cytosol)

35620. MNXR159136_c
   Cholesterol ester (from FULLR2) + LysoPE(0:0/15:0) <-> phosphatidylethanolamine + cholesterol  (cytosol)

35621. MNXR159137_c
   Cholesterol ester (from FULLR2) + 1-Heptadecanoylglycerophosphoethanolamine (C17:0 Pe) <-> phosphatidylethanolamine + cholesterol  (cytosol)

35622. MNXR159144_c
   Cholesterol ester (from FULLR2) + 1-Palmitoyl-2-hydroxy-sn-glycero-3-PE <-> phosphatidylethanolamine + cholesterol  (cytosol)

35623. MNXR159146_c
   Cholesterol ester (from FULLR2) + 1-Hexadecenoylglycerophosphoethanolamine (C16:1 Pe, Delta 9) <-> phosphatidylethanolamine + cholesterol  (cytosol)

35624. MNXR159152_c
   Cholesterol ester (from FULLR2) + 1-Linoleoylglycerophosphoethanolamine (Delta 9,12) <-> phosphatidylethanolamine + cholesterol  (cytosol)

35625. MNXR160485_c
   phosphatidylethanolamine + H2O <-> R total 2 position + 1-Eicosatrienoylglycerophosphoethanolamine (Delta 11, 14, 17), Lpe (20:3)  (cytosol)

35626. MNXR160378_c
   2-pentadecanoyl-sn-glycero-3-phosphocholine + R total 2 position <-> phosphatidylcholine(1+) + H2O  (cytosol)

35627. MNXR159105_c
   Cholesterol ester (from FULLR2) + 2-Linoleoylglycerophosphocholine <-> cholesterol + phosphatidylcholine(1+)  (cytosol)

35628. MNXR158757_c
   Cholesterol-Ester-11,14,17-Eico + CoA <-> (11Z,14Z,17Z)-eicosatrienoyl-CoA + cholesterol  (cytosol)

35629. MNXR158332_c
   diphosphate + (11Z,14Z,17Z)-eicosatrienoyl-CoA + AMP <-> (11Z,14Z,17Z)-eicosatrienoate + ATP + CoA  (cytosol)

35630. MNXR158804_c
   Cholesterol-Ester-11,14,17-Eico + H2O <-> (11Z,14Z,17Z)-eicosatrienoate + cholesterol  (cytosol)

35631. MNXR171910_c
   (11Z,14Z,17Z)-eicosatrienoate + NH4(+) <-> (11Z,14Z,17Z)-eicosatrienamide + H2O  (cytosol)

35632. MNXR172450_c
   Hydroperoxyeicosatrienoic acid <-> (11Z,14Z,17Z)-eicosatrienoate + O2  (cytosol)

35633. MNXR176501_c
   malonyl-CoA + (9Z,12Z,15Z)-octadecatrienoate <-> (11Z,14Z,17Z)-eicosatrienoate + CO2 + CoA + H2O  (cytosol)

35634. MNXR176502_c
   (11Z,14Z,17Z)-eicosatrienoate + a reduced unknown two electron carrier + O2 <-> all-cis-8,11,14,17-icosatetraenoic acid + Acceptor + 2 H2O  (cytosol)

35635. MNXR177191_c
   all-cis-octadeca-6,9,12,15-tetraenoic acid <-> all-cis-8,11,14,17-icosatetraenoic acid  (cytosol)

35636. MNXR177192_c
   a reduced unknown two electron carrier + O2 + all-cis-8,11,14,17-icosatetraenoic acid <-> (5Z,8Z,11Z,14Z,17Z)-eicosapentaenoate + Acceptor + 2 H2O  (cytosol)

35637. MNXR155535_c
   1,2-Diacyl-sn-glycerol(18:1(9Z)/20:5(5Z,8Z,11Z,14Z,17Z)) + H2O <-> 1-monoacylglycerol (18:1(9Z)) + (5Z,8Z,11Z,14Z,17Z)-eicosapentaenoate  (cytosol)

35638. MNXR155533_c
   1,2-Diacyl-sn-glycerol(18:1(9Z)/20:4(5Z,8Z,11Z,14Z)) + H2O <-> (5Z,8Z,11Z,14Z)-eicosatetraenoate + 1-monoacylglycerol (18:1(9Z))  (cytosol)

35639. MNXR102606_c
   (5Z,8Z,11Z,14Z)-eicosatetraenoate + 2 O2 <-> Prostaglandin G2 cytosol  (cytosol)

35640. MNXR102883_c
   (5Z,8Z,11Z,14Z)-eicosatetraenoate + Lysophosphatidylcholine (homo sapiens, C16:0) cytosol <-> Pchol hs 16 0 20 4 + H2O  (cytosol)

35641. MNXR96597_c
   CDP-choline + Dag hs 16 0 20 4 <-> CMP + Pchol hs 16 0 20 4  (cytosol)

35642. MNXR102887_c
   (5Z,8Z,11Z,14Z)-eicosatetraenoate + Lysophosphatidylcholine (homo sapiens, C18:0) cytosol <-> Phosphatidylcholine (homo sapiens, C18:0, C20:4) cytosol + H2O  (cytosol)

35643. MNXR96601_c
   CDP-choline + Diacylglycerol (homo sapiens, C18:0, C20:4) cytosol <-> CMP + Phosphatidylcholine (homo sapiens, C18:0, C20:4) cytosol  (cytosol)

35644. MNXR102890_c
   (5Z,8Z,11Z,14Z)-eicosatetraenoate + Lysophosphatidylcholine (homo sapiens, C18:1) <-> Pchol hs 18 1 20 4 + H2O  (cytosol)

35645. MNXR96604_c
   CDP-choline + Dag hs 18 1 20 4 <-> CMP + Pchol hs 18 1 20 4  (cytosol)

35646. MNXR103862_c
   2 H(+) + FADH2 + (5Z,8Z,11Z,14Z)-eicosatetraenoate + O2 <-> FAD + 5,6-epoxy-(8Z,11Z,14Z)-eicosatrienoate + H2O  (cytosol)

35647. MNXR110819_c
   H(+) + 5,6-epoxy-(8Z,11Z,14Z)-eicosatrienoate + H2O <-> 5,6-DHET  (cytosol)

35648. MNXR164175_c
   (5Z,8Z,11Z,14Z)-eicosatetraenoate + a reduced flavin + O2 <-> 5,6-epoxy-(8Z,11Z,14Z)-eicosatrienoate + an oxidized flavin + H2O  (cytosol)

35649. MNXR169799_c
   diphosphate + 5,6-epoxy-(8Z,11Z,14Z)-eicosatrienoyl-CoA + AMP <-> ATP + 5,6-epoxy-(8Z,11Z,14Z)-eicosatrienoate + CoA  (cytosol)

35650. MNXR172933_c
   5,6-Epoxy-12-hydroxyeicosatrienoic acid <-> 5,6-epoxy-(8Z,11Z,14Z)-eicosatrienoate + O2 + H2O  (cytosol)

35651. MNXR187354_c
   (5Z,8Z,11Z,14Z)-eicosatetraenoate + Reduced flavin + O2 <-> 5,6-epoxy-(8Z,11Z,14Z)-eicosatrienoate + Flavin + H2O  (cytosol)

35652. MNXR185597_c
   7beta-hydroxy-ent-sandaracopimaradiene + Flavin + H2O <-> Reduced flavin + O2 + ent-sandaracopimara-8(14),15-diene  (cytosol)

35653. MNXR185600_c
   omega-hydroxymenaquinone-4 + Reduced flavin + O2 <-> Flavin + omega-oxomenaquinone-4 + 2 H2O  (cytosol)

35654. MNXR185607_c
   Reduced flavin + abieta-7,13-dien-18-al + O2 <-> Flavin + abieta-7,13-dien-18-oate + H2O  (cytosol)

35655. MNXR185613_c
   omega-hydroxymenaquinone-4 + Flavin + H2O <-> menaquinone-4 + Reduced flavin + O2  (cytosol)

35656. MNXR164406_c
   omega-hydroxymenaquinone-4 + an oxidized flavin + H2O <-> menaquinone-4 + a reduced flavin + O2  (cytosol)

35657. MNXR164409_c
   menaquinone-4 + 3 a reduced flavin + 3 O2 <-> 3 an oxidized flavin + omega-carboxymenaquinone-4 + 4 H2O  (cytosol)

35658. MNXR150808_c
   13-Desoxypaxilline + a reduced flavin + O2 <-> Paspalicine + an oxidized flavin + 2 H2O  (cytosol)

35659. MNXR150807_c
   H(+) + 13-Desoxypaxilline + O2 + NADPH <-> Paspalicine + NADP(+) + 2 H2O  (cytosol)

35660. MNXR187909_c
   13-Desoxypaxilline + Reduced flavin + O2 <-> Paspalicine + Flavin + 2 H2O  (cytosol)

35661. MNXR185631_c
   Reduced flavin + O2 + (4S)-limonene <-> Flavin + (1S,5R)-carveol + H2O  (cytosol)

35662. MNXR185636_c
   4-(2-aminopropyl)phenol + Flavin + H2O <-> 1-phenylpropan-2-amine + Reduced flavin + O2  (cytosol)

35663. MNXR165357_c
   4-(2-aminopropyl)phenol + an oxidized flavin + H2O <-> 1-phenylpropan-2-amine + a reduced flavin + O2  (cytosol)

35664. MNXR185079_c
   H(+) + 1-phenylpropan-2-amine + O2 + NADPH <-> NADP(+) + N-(1-phenylpropan-2-yl)hydroxylamine + H2O  (cytosol)

35665. MNXR146857_c
   H(+) + NADP(+) + 2 Ferroleghemoglobin <-> NADPH + 2 Ferrileghemoglobin  (cytosol)

35666. MNXR146853_c
   NADH + 2 Ferrileghemoglobin <-> H(+) + 2 Ferroleghemoglobin + NAD(+)  (cytosol)

35667. MNXR144968_c
   NADH + Lipoylprotein <-> dihydrolipoyl group + NAD(+)  (cytosol)

35668. MNXR144969_c
   NADH + Lipoylprotein <-> Dihydrolipolprotein + NAD(+)  (cytosol)

35669. MNXR145013_c
   H(+) + NADH + succinate semialdehyde <-> 4-hydroxybutanoate + NAD(+)  (cytosol)

35670. MNXR148308_c
   H(+) + 4-hydroxybutanoate <-> gamma-butyrolactone + H2O  (cytosol)

35671. MNXR148309_c
   4-Hydroxyacid <-> gamma-butyrolactone + H2O  (cytosol)

35672. MNXR173991_c
   a 4-hydroxyacid <-> gamma-butyrolactone + H2O  (cytosol)

35673. MNXR145018_c
   NADH + D-glucarate <-> D Glucurone + NAD(+) + 2 H2O  (cytosol)

35674. MNXR145020_c
   3 H(+) + NADH + D-glucarate <-> D-glucurono-3,6-lactone + NAD(+) + 2 H2O  (cytosol)

35675. MNXR132637_c
   D-glucurono-3,6-lactone + H2O <-> alpha-D-glucuronic acid  (cytosol)

35676. MNXR131893_c
   alpha-D-glucuronic acid + phenolphthalein <-> Phenolphthalein beta-D-glucuronide + H2O  (cytosol)

35677. MNXR132635_c
   2 H(+) + 1-phospho-alpha-D-glucuronate + ADP <-> alpha-D-glucuronic acid + ATP  (cytosol)

35678. MNXR172028_c
   alpha-D-glucose 1-phosphate + alpha-D-glucuronic acid <-> H(+) + 3-O-beta-D-glucosyl-D-glucuronate + phosphate  (cytosol)

35679. MNXR195279_c
   Glycyrrhetinic acid monoglucuronide + alpha-D-glucuronic acid <-> glycyrrhizin + H2O  (cytosol)

35680. MNXR165873_c
   glycyrrhizin + H2O <-> 2-(beta-D-glucuronosyl)-D-glucuronate + glycyrrhetinate  (cytosol)

35681. MNXR148450_c
   Glycyrrhizinate + H2O <-> 3 H(+) + 2-(beta-D-glucuronosyl)-D-glucuronate + glycyrrhetinate  (cytosol)

35682. MNXR118123_c
   glycyrrhetinate <-> 11-deoxoglycyrrhetinate  (cytosol)

35683. MNXR164425_c
   a reduced flavin + O2 + 30-oxo-beta-amyrin <-> an oxidized flavin + 11-deoxoglycyrrhetinate + H2O  (cytosol)

35684. MNXR150812_c
   20,21-Diprenylterpendole I + 3 a reduced flavin + 3 O2 <-> Lolitriol + 3 an oxidized flavin + 4 H2O  (cytosol)

35685. MNXR150811_c
   3 H(+) + 20,21-Diprenylterpendole I + 3 O2 + 3 NADPH <-> Lolitriol + 3 NADP(+) + 4 H2O  (cytosol)

35686. MNXR187006_c
   20,21-Diprenylterpendole I + 3 Reduced flavin + 3 O2 <-> Lolitriol + 3 Flavin + 4 H2O  (cytosol)

35687. MNXR185652_c
   Reduced flavin + omega-Hydroxyphylloquinone + O2 <-> Flavin + omega-oxophylloquinone + 2 H2O  (cytosol)

35688. MNXR185655_c
   erythrodiol + Flavin + H2O <-> beta-amyrin + Reduced flavin + O2  (cytosol)

35689. MNXR110306_c
   beta-amyrin + O2 <-> soyasapogenol B  (cytosol)

35690. MNXR110305_c
   soyasapogenol B <-> soyasaponin I  (cytosol)

35691. MNXR134663_c
   beta-Fabatriose + soyasapogenol B <-> H(+) + soyasaponin I + H2O  (cytosol)

35692. MNXR173777_c
   AH2 + O2 + sophoradiol <-> A + soyasapogenol B + H2O  (cytosol)

35693. MNXR171713_c
   AH2 + dehydroprobetaenone I <-> A + probetaenone I  (cytosol)

35694. MNXR171720_c
   AH2 + betaenone C <-> A + betaenone B  (cytosol)

35695. MNXR171780_c
   AH2 + patulin <-> A + (E)-ascladiol  (cytosol)

35696. MNXR171794_c
   AH2 + 1-hydroxy-3-{[2-(1,1-dimethylallyl)-indol-3-yl]methyl}-6H,7H,8H-5lambda(5)-pyrrolo[1,2-a]pyrazine <-> A + (S)-3-{[2-(1,1-dimethylallyl)-indol-3-yl]methyl}-6,7,8,8a-tetrahydropyrrolo[1,2-a]pyrazin-1-one  (cytosol)

35697. MNXR171864_c
   AH2 + 1-hydroxy-3-(indol-3-ylmethyl)-6H,7H,8H-5lambda(5)-pyrrolo[1,2-a]pyrazine <-> A + (S)-3-(indol-3-ylmethyl)-6,7,8,8a-tetrahydropyrrolo[1,2-a]pyrazin-1-one  (cytosol)

35698. MNXR171928_c
   AH2 + ATP + ilicicolinate B <-> diphosphate + A + AMP + ilicicolin B  (cytosol)

35699. MNXR171936_c
   AH2 + ascofuranone <-> A + ascofuranol  (cytosol)

35700. MNXR173092_c
   AH2 + D-glucono-1,5-lactone <-> alpha-D-glucose + A  (cytosol)

35701. MNXR157985_c
   alpha-D-glucose <-> D-glucose  (cytosol)

35702. MNXR143803_c
   D-glucose + 2-butenyl-thiohydroximate-O-sulfate <-> gluconapin + H2O  (cytosol)

35703. MNXR123851_c
   H(+) + methanesulfonate + gluconapin <-> O2 + glucoraphanin  (cytosol)

35704. MNXR144006_c
   D-glucose + 2-[4-(methylsulfanyl)butyl]-sulfinylhydroximate-O-sulfate <-> glucoraphanin + H2O  (cytosol)

35705. MNXR177959_c
   4-(methylsulfanyl)butyl-glucosinolate + O2 <-> glucoraphanin + H2O  (cytosol)

35706. MNXR175951_c
   alpha-D-glucose + 2-butenyl-thiohydroximate-O-sulfate <-> gluconapin + H2O  (cytosol)

35707. MNXR143907_c
   H(+) + D-glucose + cyanidin O-O-[6-O-(6-O-4-hydroxycinnamoyl-beta-D-glucosyl)-2-O-beta-D-xylosyl-beta-D-galactoside] <-> cyanidin 3-O-(6-O-beta-D-glucosyl-2-O-beta-D-xylosyl-beta-D-galactoside) + 1-O-(trans-4-coumaroyl)-beta-D-glucose  (cytosol)

35708. MNXR143939_c
   1-O-(trans-sinapoyl)-beta-D-glucose + cyanidin 3-O-(6-O-beta-D-glucosyl-2-O-beta-D-xylosyl-beta-D-galactoside) <-> H(+) + D-glucose + cyanidin O-O-[6-O-(6-O-sinapoyl-beta-D-glucosyl)-2-O-beta-D-xylosyl-beta-D-galactoside]  (cytosol)

35709. MNXR143924_c
   H(+) + D-glucose + cyanidin 3-O-beta-D-glucoside <-> cyanidin 3,7-di-O-beta-D-glucoside + H2O  (cytosol)

35710. MNXR139777_c
   cyanidin 3-O-beta-D-glucoside + 1-O-(4-hydroxy-3-methoxybenzoyl)-beta-D-glucose <-> cyanidin 3,7-di-O-beta-D-glucoside + 4-hydroxy-3-methoxybenzoate  (cytosol)

35711. MNXR172256_c
   Cyanidin 3-O-beta-D-glucoside + 1-O-(4-hydroxybenzoyl)-beta-D-glucopyranose <-> 4-hydroxybenzoate + cyanidin 3,7-di-O-beta-D-glucoside  (cytosol)

35712. MNXR163513_c
   diphosphate + AMP + 4-Hydroxybenzoyl-[acp] <-> 4-hydroxybenzoate + ATP + Acyl-carrier protein  (cytosol)

35713. MNXR163976_c
   diphosphate + O-[S-(4-hydroxybenzyl)pantetheine-4'-phosphoryl]serine residue + AMP <-> a holo-[4-hydroxyphenylalkanoate synthase] + 4-hydroxybenzoate + ATP  (cytosol)

35714. MNXR120750_c
   4-hydroxybenzoyl-5'-AMP + a holo-[4-hydroxyphenylalkanoate synthase] <-> O-[S-(4-hydroxybenzyl)pantetheine-4'-phosphoryl]serine residue + AMP  (cytosol)

35715. MNXR185295_c
   4-hydroxyphenylheptadecanoyl-PKS15 + 8 CO2 + 16 NADP(+) + 8 CoA + 8 H2O <-> 8 malonyl-CoA + O-[S-(4-hydroxybenzyl)pantetheine-4'-phosphoryl]serine residue + 16 NADPH  (cytosol)

35716. MNXR134655_c
   malonyl-CoA + propanoyl-CoA + methylmalonyl-CoA <-> CO2 + CoA + narbonolide  (cytosol)

35717. MNXR173496_c
   12 H(+) + malonyl-CoA + 6 methylmalonyl-CoA + 5 NADPH <-> 7 CO2 + 5 NADP(+) + 7 CoA + narbonolide + 2 H2O  (cytosol)

35718. MNXR147028_c
   H(+) + indole-3-pyruvate + NH4(+) + NADPH <-> NADP(+) + L-tryptophan + H2O  (cytosol)

35719. MNXR147055_c
   nitrite + NADP(+) + H2O <-> nitric acid + NADPH  (cytosol)

35720. MNXR143481_c
   nitrite + a ubiquinone + H2O <-> nitric acid + Ubiquinol  (cytosol)

35721. MNXR145781_c
   nitrite + NAD(+) + H2O <-> NADH + nitric acid  (cytosol)

35722. MNXR145791_c
   H(+) + NADH + 2 nitric oxide + 2 O2 <-> 2 nitric acid + NAD(+)  (cytosol)

35723. MNXR147057_c
   2 H(+) + 2 nitrite + O2 <-> 2 nitric acid  (cytosol)

35724. MNXR150619_c
   3 H(+) + 3 nitrite <-> 2 nitric oxide + nitric acid + H2O  (cytosol)

35725. MNXR143671_c
   2 nitric oxide + Menaquinol <-> nitrous oxide + Menaquinone + H2O  (cytosol)

35726. MNXR144893_c
   2 NO + ubiquinol-8 <-> ubiquinone-2 + nitrous oxide + H2O  (cytosol)

35727. MNXR145747_c
   NADH + nitrous oxide <-> Nitrogen + NAD(+) + H2O  (cytosol)

35728. MNXR145160_c
   NADH + 3-oxohexacosanoyl-CoA <-> NAD(+) + S 3 Hydroxyhexacosyl CoA  (cytosol)

35729. MNXR145162_c
   H(+) + NADH + 3-oxooctanoyl-CoA <-> (3S)-hydroxyoctanoyl-CoA + NAD(+)  (cytosol)

35730. MNXR145164_c
   NADH + 3-Oxoacyl-CoA <-> (S)-3-Hydroxyacyl-CoA + NAD(+)  (cytosol)

35731. MNXR145230_c
   H(+) + NADH + 6-oxocyclohex-1-ene-1-carbonyl-CoA <-> 6-hydroxycyclohex-1-ene-1-carbonyl-CoA + NAD(+)  (cytosol)

35732. MNXR153186_c
   cyclohexa-1,5-diene-1-carbonyl-CoA + H2O <-> 6-hydroxycyclohex-1-ene-1-carbonyl-CoA  (cytosol)

35733. MNXR145233_c
   NADH + 4-Hydroxy-L-glutamate <-> NAD(+) + (3R,5S)-1-pyrroline-3-hydroxy-5-carboxylate + 2 H2O  (cytosol)

35734. MNXR145234_c
   H(+) + NADH + (4S)-4-hydroxy-L-glutamate <-> NAD(+) + (3R,5S)-1-pyrroline-3-hydroxy-5-carboxylate + 2 H2O  (cytosol)

35735. MNXR148090_c
   Quinone + trans-4-hydroxy-L-proline <-> a quinol + (3R,5S)-1-pyrroline-3-hydroxy-5-carboxylate  (cytosol)

35736. MNXR150949_c
   Quinone + an aldehyde + H2O <-> a quinol + Carboxylate  (cytosol)

35737. MNXR150950_c
   Quinone + an aldehyde + H2O <-> a quinol + Fatty acid  (cytosol)

35738. MNXR163385_c
   Quinone + (R)-lactate <-> pyruvate + a quinol  (cytosol)

35739. MNXR147926_c
   pyruvate + NH4(+) + an alkyl thiol <-> S-Alkyl-L-cysteine + H2O  (cytosol)

35740. MNXR147928_c
   pyruvate + NH4(+) + an alkyl thiol <-> S-Alkyl-L-cysteine + H2O  (cytosol)

35741. MNXR148214_c
   Thiol-containing reductant + pyruvate + NH4(+) <-> L-Cysteine-S-conjugate + H2O  (cytosol)

35742. MNXR163698_c
   pyruvate + a thiol + NH4(+) <-> L-Cysteine-S-conjugate + H2O  (cytosol)

35743. MNXR148215_c
   Thiol-containing reductant + pyruvate + NH4(+) <-> RS-CH2-CH(NH3+)COO- + H2O  (cytosol)

35744. MNXR148412_c
   L-alanine + CO2 + a ketone <-> pyruvate + 2,2-dialkylglycine  (cytosol)

35745. MNXR148413_c
   L-alanine + CO2 + Dialkyl ketone <-> pyruvate + 2,2-dialkylglycine  (cytosol)

35746. MNXR149906_c
   acetyl-CoA + pyruvate + H2O <-> H(+) + (3R)-citramalate + CoA  (cytosol)

35747. MNXR148444_c
   (3R)-citramalate <-> 2-methylmaleate + H2O  (cytosol)

35748. MNXR150044_c
   pyruvate + 5-sulfosalicylic acid <-> (Z)-4-(2-hydroxy-5-sulfonatophenyl)-2-oxobut-3-enoate + H2O  (cytosol)

35749. MNXR150168_c
   pyruvate + (1R,6R)-6-hydroxy-2-succinyl-cyclohexa-2,4-diene-1-carboxylate <-> 5-enolpyruvoyl-6-hydroxy-2-succinyl-cyclohex-3-ene-1-carboxylate  (cytosol)

35750. MNXR150169_c
   pyruvate + (1R,6R)-6-hydroxy-2-succinyl-cyclohexa-2,4-diene-1-carboxylate <-> 2-succinyl-5-enolpyruvoyl-6-hydroxy-3-cyclohexene-1-carboxylate  (cytosol)

35751. MNXR150174_c
   H(+) + pyruvate + (E)-2-(1H-indol-3-yl)-1-thioacetohydroximate + NH4(+) <-> S-(Indolylmethylthiohydroximoyl)-L-cysteine + H2O  (cytosol)

35752. MNXR150175_c
   H(+) + pyruvate + (E)-2-(1H-indol-3-yl)-1-thioacetohydroximate + NH4(+) <-> (E)-1-(L-cystein-S-yl)-N-hydroxy-2-(1H-indol-3-yl)ethan-1-imine + H2O  (cytosol)

35753. MNXR136722_c
   Indole-3-acetaldoxime <-> (E)-1-(L-cystein-S-yl)-N-hydroxy-2-(1H-indol-3-yl)ethan-1-imine  (cytosol)

35754. MNXR136723_c
   (E)-1-(L-cystein-S-yl)-N-hydroxy-2-(1H-indol-3-yl)ethan-1-imine <-> desulfoglucobrassicin  (cytosol)

35755. MNXR150173_c
   H(+) + (E)-(indol-3-yl)acetaldehyde oxime + O2 + L-cysteine + NADPH <-> NADP(+) + (E)-1-(L-cystein-S-yl)-N-hydroxy-2-(1H-indol-3-yl)ethan-1-imine + 2 H2O  (cytosol)

35756. MNXR147071_c
   H(+) + NADPH + D-glyceraldehyde 3-phosphate <-> NADP(+) + sn-glycerol 3-phosphate  (cytosol)

35757. MNXR147087_c
   D-mannitol + NADP(+) <-> H(+) + D-fructose + NADPH  (cytosol)

35758. MNXR147090_c
   H(+) + NADPH + 5-dehydro-D-fructose <-> NADP(+) + D-fructose  (cytosol)

35759. MNXR147088_c
   H(+) + keto-D-fructose + NADPH <-> D-mannitol + NADP(+)  (cytosol)

35760. MNXR145653_c
   H(+) + NADH + beta-D-fructose <-> D-mannitol + NAD(+)  (cytosol)

35761. MNXR145655_c
   H(+) + NADH + keto-D-fructose <-> D-mannitol + NAD(+)  (cytosol)

35762. MNXR152284_c
   D-mannitol + 2 Ferricytochrome c <-> D-fructose + 2 Ferrocytochrome c  (cytosol)

35763. MNXR147095_c
   D-mannose <-> D-fructose  (cytosol)

35764. MNXR148285_c
   (2R,3R,4S,5S,6R)-6-[[(2S,3R,4S,5R,6R)-3,4,5-Trihydroxy-6-[[(2S,3R,4S,5R,6R)-3,4,5-trihydroxy-6-(hydroxymethyl)oxan-2-yl]oxymethyl]oxan-2-yl]oxymethyl]oxane-2,3,4,5-tetrol + D-fructose <-> stachyose + H2O  (cytosol)

35765. MNXR148286_c
   stachyose + H2O <-> D-fructose + Manninotriose  (cytosol)

35766. MNXR149839_c
   sucrose + a nucleoside diphosphate <-> D-fructose + a nucleoside diphosphate-glucose  (cytosol)

35767. MNXR149840_c
   sucrose + NDP <-> D-fructose + an NDP-alpha-D-glucose  (cytosol)

35768. MNXR150251_c
   beta-D-fructose 6-phosphate + Carboxylic acid <-> an acyl phosphate + D-fructose  (cytosol)

35769. MNXR148403_c
   an acyl phosphate + hexopyranose <-> Carboxylic acid + D-hexose phosphate  (cytosol)

35770. MNXR147548_c
   an N-acyl-D-aspartate + H2O <-> Carboxylic acid + D-aspartate  (cytosol)

35771. MNXR148150_c
   a 2-acyl-sn-glycero-3-phosphoethanolamine + H2O <-> sn-glycero-3-phosphoethanolamine + Carboxylic acid  (cytosol)

35772. MNXR148147_c
   1-Acyl-sn-glycero-3-phosphoethanolamine + H2O <-> sn-glycero-3-phosphoethanolamine + Fatty acid  (cytosol)

35773. MNXR148149_c
   a 2-acyl-sn-glycero-3-phosphoethanolamine + H2O <-> sn-glycero-3-phosphoethanolamine + Fatty acid  (cytosol)

35774. MNXR164268_c
   a 2-acyl-sn-glycero-3-phosphoethanolamine + H2O <-> sn-glycero-3-phosphoethanolamine + a carboxylate  (cytosol)

35775. MNXR164269_c
   a 1-acyl-2-lyso-phosphatidylethanolamine + H2O <-> sn-glycero-3-phosphoethanolamine + a carboxylate  (cytosol)

35776. MNXR166813_c
   a 1-acyl-sn-glycero-3-phosphoethanolamine + H2O <-> a fatty acid + sn-glycero-3-phosphoethanolamine  (cytosol)

35777. MNXR165828_c
   CoA + a fatty acid <-> a fatty acyl-CoA + H2O  (cytosol)

35778. MNXR166299_c
   an N-acylsphing-4-enine + CoA <-> sphing-4-enine + a fatty acyl-CoA  (cytosol)

35779. MNXR164762_c
   a sphingosine ceramide + CoA <-> sphing-4-enine + an acyl-CoA  (cytosol)

35780. MNXR166111_c
   an N-acylsphing-4-enine + H2O <-> sphing-4-enine + a fatty acid  (cytosol)

35781. MNXR167271_c
   sphing-4-enine + tetracosenoyl-CoA <-> H(+) + N-(tetracosenoyl)-sphing-4-enine + CoA  (cytosol)

35782. MNXR167976_c
   sphing-4-enine + tetradecanoate <-> N-tetradecanoylsphing-4-enine + H2O  (cytosol)

35783. MNXR167977_c
   (9Z)-octadecenoate + sphing-4-enine <-> N-(9Z-octadecenoyl)-sphing-4-enine + H2O  (cytosol)

35784. MNXR168001_c
   H(+) + N-(acetyl)-sphing-4-enine + 1-O-hexadecyl-sn-glycero-3-phosphocholine <-> sphing-4-enine + 1-O-hexadecyl-2-acetyl-sn-glycero-3-phosphocholine  (cytosol)

35785. MNXR168430_c
   sphing-4-enine + D-galactose <-> beta-D-galactosyl-(1<->1)-sphing-4-enine + H2O  (cytosol)

35786. MNXR188792_c
   H(+) + adenosine 3',5'-bisphosphate + 6-O-sulfo-beta-D-galactosyl-(1<->1)-sphing-4-enine <-> 3'-phosphoadenylyl sulfate + beta-D-galactosyl-(1<->1)-sphing-4-enine  (cytosol)

35787. MNXR182921_c
   adenosine 3',5'-bisphosphate + Sulfamate <-> 3'-phosphoadenylyl sulfate + a substituted amine  (cytosol)

35788. MNXR183074_c
   adenosine 3',5'-bisphosphate + (Gal)2(S)1(Cer)1 <-> 3'-phosphoadenylyl sulfate + Ga2-Cer  (cytosol)

35789. MNXR183181_c
   adenosine 3',5'-bisphosphate + Dermatan 6'-sulfate <-> 3'-phosphoadenylyl sulfate + Dermatan  (cytosol)

35790. MNXR183898_c
   adenosine 3',5'-bisphosphate + Sulfamates <-> 3'-phosphoadenylyl sulfate + Primary-Amines  (cytosol)

35791. MNXR185288_c
   adenosine 3',5'-bisphosphate + N-acyl-1-beta-D-(3-O-sulfo)-galactosyl-sphing-4-enine <-> 3'-phosphoadenylyl sulfate + A-GALACTOSYLCERAMIDE  (cytosol)

35792. MNXR186356_c
   adenosine 3',5'-bisphosphate <-> 3'-phosphoadenylyl sulfate + a sialyl-Lewis x epitope  (cytosol)

35793. MNXR188613_c
   2 H(+) + adenosine 3',5'-bisphosphate + sulfate <-> 3'-phosphoadenylyl sulfate + H2O  (cytosol)

35794. MNXR188615_c
   adenosine 3',5'-bisphosphate + Protein L-tyrosine sulfate <-> 3'-phosphoadenylyl sulfate + L-tyrosine  (cytosol)

35795. MNXR188936_c
   3,3',5-triiodo-L-thyronine + 3'-phosphoadenylyl sulfate <-> adenosine 3',5'-bisphosphate + 3,3',5-triiodo-L-thyronine sulfate  (cytosol)

35796. MNXR154427_c
   3'-phosphoadenylyl selenate + Glutaredoxin (reduced) <-> adenosine 3',5'-bisphosphate + selenite + Glutaredoxin (oxidized)  (cytosol)

35797. MNXR164349_c
   an apo [peptidyl-carrier protein] + CoA <-> a holo [peptidyl-carrier protein] + adenosine 3',5'-bisphosphate  (cytosol)

35798. MNXR164361_c
   an apo-[aryl-carrier protein] + CoA <-> a holo-[aryl-carrier protein] + adenosine 3',5'-bisphosphate  (cytosol)

35799. MNXR168828_c
   apo-[peptidyl-carrier protein] + CoA <-> holo-[peptidyl-carrier protein] + adenosine 3',5'-bisphosphate  (cytosol)

35800. MNXR165479_c
   holo-[peptidyl-carrier protein] + L-proline + ATP <-> L-prolyl-[peptidyl-carrier protein] + diphosphate + AMP  (cytosol)

35801. MNXR170436_c
   2 oxidized [electron-transfer flavoprotein] + L-prolyl-[peptidyl-carrier protein] <-> 2 reduced [electron-transfer flavoprotein] + (1H-pyrrole-2-carbonyl)-[peptidyl-carrier protein]  (cytosol)

35802. MNXR170790_c
   oxidized [electron-transfer flavoprotein] + 2 [corrinoid adenosyltransferase]-cob(I)alamin <-> reduced [electron-transfer flavoprotein] + 2 cob(II)alamin--[corrinoid adenosyltransferase]  (cytosol)

35803. MNXR170793_c
   oxidized [electron-transfer flavoprotein] + 2 cob(I)yrinate a,c diamide--[corrinoid adenosyltransferase] <-> reduced [electron-transfer flavoprotein] + 2 cob(II)yrinate a,c diamide--[corrinoid adenosyltransferase]  (cytosol)

35804. MNXR170973_c
   oxidized [electron-transfer flavoprotein] + 2 cob(I)inamide--[corrinoid adenosyltransferase] <-> reduced [electron-transfer flavoprotein] + 2 cob(II)inamide--[corrinoid adenosyltransferase]  (cytosol)

35805. MNXR171415_c
   oxidized [electron-transfer flavoprotein] + phloretate <-> reduced [electron-transfer flavoprotein] + (E)-4-coumarate  (cytosol)

35806. MNXR171416_c
   oxidized [electron-transfer flavoprotein] + 3-phenylpropanoate <-> reduced [electron-transfer flavoprotein] + (E)-cinnamate  (cytosol)

35807. MNXR171441_c
   oxidized [electron-transfer flavoprotein] + 3-(1H-indol-3-yl)propanoate <-> reduced [electron-transfer flavoprotein] + (E)-3-(indol-3-yl)acrylate  (cytosol)

35808. MNXR194404_c
   oxidized [electron-transfer flavoprotein] + (2R)-2-methylbutanoyl-CoA <-> reduced [electron-transfer flavoprotein] + ethylacryloyl-CoA  (cytosol)

35809. MNXR194416_c
   oxidized [electron-transfer flavoprotein] + valproyl-CoA <-> reduced [electron-transfer flavoprotein] + (2E)-2-propylpent-2-enoyl-CoA  (cytosol)

35810. MNXR194667_c
   oxidized [electron-transfer flavoprotein] + 2 diphosphate + 2 adenosylcob(III)inamide + 2 phosphate <-> reduced [electron-transfer flavoprotein] + 2 ATP + 2 cob(II)inamide + 2 H2O  (cytosol)

35811. MNXR194668_c
   oxidized [electron-transfer flavoprotein] + 2 diphosphate + 2 adenosylcob(III)alamin + 2 phosphate <-> reduced [electron-transfer flavoprotein] + 2 cob(II)alamin + 2 ATP + 2 H2O  (cytosol)

35812. MNXR164278_c
   2 cob(II)alamin + a reduced flavin <-> 2 cob(I)alamin + an oxidized flavin  (cytosol)

35813. MNXR136176_c
   diphosphate + adenosylcob(III)alamin + phosphate <-> cob(I)alamin + ATP + H2O  (cytosol)

35814. MNXR172409_c
   H(+) + cob(I)alamin + dimethyl sulfide <-> methanethiol + methylcob(III)alamin  (cytosol)

35815. MNXR171242_c
   H(+) + NADH + dimethyl disulfide <-> 2 methanethiol + NAD(+)  (cytosol)

35816. MNXR184179_c
   hydrogen sulfide <-> coenzyme M + methanethiol  (cytosol)

35817. MNXR184588_c
   2 H2 + coenzyme M-coenzyme B heterodisulfide + 2 Oxidized-ferredoxins <-> coenzyme M + 2 Reduced-ferredoxins + coenzyme B  (cytosol)

35818. MNXR184949_c
   coenzyme M-coenzyme B heterodisulfide + 2 a reduced factor 420 + 2 Oxidized-ferredoxins <-> coenzyme M + 2 Reduced-ferredoxins + 2 an oxidized factor 420 + coenzyme B  (cytosol)

35819. MNXR185363_c
   coenzyme M-coenzyme B heterodisulfide + 2 Reduced-ferredoxins <-> coenzyme M + 2 Oxidized-ferredoxins + coenzyme B  (cytosol)

35820. MNXR185424_c
   a [methyl-Co(III) dimethylamine-specific corrinoid protein] + coenzyme M <-> a [Co(I) dimethylamine-specific corrinoid protein]  (cytosol)

35821. MNXR187407_c
   ATP + Reduced-ferredoxins + Co2-MtbC-Proteins + H2O <-> ADP + Oxidized-ferredoxins + a [Co(I) dimethylamine-specific corrinoid protein] + phosphate  (cytosol)

35822. MNXR184396_c
   O-[S-5-hexenoylpantetheine-4'-phosphoryl]serine residue + 2 Reduced-ferredoxins + O2 <-> O-[S-5-hexynoylpantetheine-4'-phosphoryl]serine residue + 2 Oxidized-ferredoxins + 2 H2O  (cytosol)

35823. MNXR191632_c
   O-[S-5-hexenoylpantetheine-4'-phosphoryl]serine residue + 2 a reduced ferredoxin [iron-sulfur] cluster + O2 <-> O-[S-5-hexynoylpantetheine-4'-phosphoryl]serine residue + 2 an oxidized ferredoxin [iron-sulfur] cluster + 2 H2O  (cytosol)

35824. MNXR191324_c
   2 a reduced ferredoxin [iron-sulfur] cluster + (+)-epi-isozizaene + O2 <-> 2 an oxidized ferredoxin [iron-sulfur] cluster + (5S)-albaflavenol + H2O  (cytosol)

35825. MNXR191330_c
   2 a reduced ferredoxin [iron-sulfur] cluster + (+)-epi-isozizaene + O2 <-> 2 an oxidized ferredoxin [iron-sulfur] cluster + (5R)-albaflavenol + H2O  (cytosol)

35826. MNXR191333_c
   2 a reduced ferredoxin [iron-sulfur] cluster + (5R)-albaflavenol + O2 <-> 2 an oxidized ferredoxin [iron-sulfur] cluster + albaflavenone + 2 H2O  (cytosol)

35827. MNXR191383_c
   4 a reduced ferredoxin [iron-sulfur] cluster + (+)-epi-isozizaene + 2 O2 <-> 4 an oxidized ferredoxin [iron-sulfur] cluster + albaflavenone + 3 H2O  (cytosol)

35828. MNXR191400_c
   coenzyme gamma-F420-2 + 2 a reduced ferredoxin [iron-sulfur] cluster <-> 2 an oxidized ferredoxin [iron-sulfur] cluster + 1,5-dihydrocoenzyme F420  (cytosol)

35829. MNXR191401_c
   oxidized coenzyme F420-2 + 2 a reduced ferredoxin [iron-sulfur] cluster <-> 2 an oxidized ferredoxin [iron-sulfur] cluster + 1,5-dihydrocoenzyme F420  (cytosol)

35830. MNXR191648_c
   2 NADH + 2 an oxidized ferredoxin [iron-sulfur] cluster + pyruvate <-> 2 a reduced ferredoxin [iron-sulfur] cluster + lactate + 2 NAD(+)  (cytosol)

35831. MNXR191649_c
   2 NADH + 2 an oxidized ferredoxin [iron-sulfur] cluster + pyruvate <-> 2 a reduced ferredoxin [iron-sulfur] cluster + (R)-lactate + 2 NAD(+)  (cytosol)

35832. MNXR192761_c
   N,N-Dimethyl-N'-phenylurea compound + a reduced ferredoxin [iron-sulfur] cluster + O2 <-> N-Methyl-N'-phenylurea compound + an oxidized ferredoxin [iron-sulfur] cluster + formaldehyde + H2O  (cytosol)